Pentose phosphate pathway in Bacillus wiedmannii BAG5X2 1
Subsystem of AGORA2 Bacillus wiedmannii BAG5X2 1, a genome-scale metabolic model of Bacillus wiedmannii BAG5X2 1, version 2.01. It holds 20 reactions and 21 genes.

- ATP + 2-deoxy-D-ribose => 2-deoxy-D-ribose 5-phosphate(2-) + ADP + H+ in the cytosol. Deoxyribokinase (EC 2.7.1.15), encoded by Bacillus_wiedmannii_BAG5X2_1__.RAST.CDS.4605.
- 2-deoxy-D-ribose 5-phosphate(2-) <=> Acetaldehyde + Glyceraldehyde 3-phosphate in the cytosol. 2-Deoxy-D-ribose-5-phosphate acetaldehyde-lyase (EC 4.1.2.4), encoded by Bacillus_wiedmannii_BAG5X2_1__.RAST.CDS.3410.
- Glyceraldehyde 3-phosphate + Sedoheptulose 7-phosphate <=> D-Erythrose 4-phosphate + D-Fructose 6-phosphate in the cytosol. Transaldolase (EC 2.2.1.2), encoded by 1053191.3.1693_41.peg or 1053191.3.4518_41.peg.
- Sedoheptulose 1,7-bisphosphate <=> Dihydroxyacetone phosphate + D-Erythrose 4-phosphate in the cytosol. Sedoheptulose 1,7-bisphosphate D-glyceraldehyde-3-phosphate-lyase (EC 4.1.2.13), encoded by Bacillus_wiedmannii_BAG5X2_1__.RAST.CDS.5169 or Bacillus_wiedmannii_BAG5X2_1__.RAST.CDS.3490.
- D-Erythrose 4-phosphate + D-xylulose 5-phosphate(2-) <=> D-Fructose 6-phosphate + Glyceraldehyde 3-phosphate in the cytosol. Transketolase (EC 2.2.1.1), encoded by 1053191.3.1370_42.peg.
- alpha-D-Ribose 5-phosphate + D-xylulose 5-phosphate(2-) <=> Glyceraldehyde 3-phosphate + Sedoheptulose 7-phosphate in the cytosol. Transketolase (EC 2.2.1.1), encoded by 1053191.3.1370_42.peg.
- ATP + Sedoheptulose 7-phosphate => ADP + H+ + Sedoheptulose 1,7-bisphosphate in the cytosol. ATPSedoheptulose 7-phosphate 1-phosphotransferase (EC 2.7.1.11), encoded by Bacillus_wiedmannii_BAG5X2_1__.RAST.CDS.312.
- 2-Deoxy-D-ribose 1-phosphate <=> 2-deoxy-D-ribose 5-phosphate(2-) in the cytosol. 2-Deoxy-D-Ribose 1-Phosphate 1, 5-Phosphomutase Ec:5.4.2.7, encoded by Bacillus_wiedmannii_BAG5X2_1__.RAST.CDS.883.
- beta-D-glucose 6-phosphate + NADP+ <=> 6-phospho-D-glucono-1,5-lactone + H+ + NADPH in the cytosol. beta-D-Glucose-6-phosphateNADP+ 1-oxoreductase (EC 1.1.1.49), encoded by 1053191.3.1691_46.peg.
- 6-phospho-D-glucono-1,5-lactone + H2O => 6-Phospho-D-gluconate + H+ in the cytosol. 6-Phosphogluconolactonase (EC 3.1.1.31), encoded by 1053191.3.1695_32.peg.
- 6-Phospho-D-gluconate + NADP+ => CO2 + NADPH + D-ribulose 5-phosphate(2-) in the cytosol. Phosphogluconate Dehydrogenase (EC 1.1.1.351, 1.1.1.44), encoded by 1053191.3.1692_18.peg or 1053191.3.2886_18.peg.
- D-ribulose 5-phosphate(2-) <=> D-xylulose 5-phosphate(2-) in the cytosol. Ribulose 5-Phosphate 3-Epimerase (EC 5.1.3.1), encoded by Bacillus_wiedmannii_BAG5X2_1__.RAST.CDS.1119.
- alpha-D-Ribose 5-phosphate <=> D-ribulose 5-phosphate(2-) in the cytosol. Ribose-5-Phosphate Isomerase (EC 5.3.1.6), encoded by 1053191.3.2325_39.peg or 1053191.3.5095_40.peg.
- D-Glucose 6-phosphate + NADP+ => 6-phospho-D-glucono-1,5-lactone + H+ + NADPH in the cytosol. glucose 6-phosphate dehydrogenase, encoded by 1053191.3.1691_46.peg.
- ATP + D-gluconate => 6-Phospho-D-gluconate + ADP + H+ in the cytosol. gluconokinase (EC 2.7.1.12), encoded by Bacillus_wiedmannii_BAG5X2_1__.RAST.CDS.2940 or Bacillus_wiedmannii_BAG5X2_1__.RAST.CDS.1724.
- beta D-glucose + NAD+ <=> Gluconolactone + H+ + NADH in the cytosol. beta-D-Glucose:NAD+ 1-oxoreductase (EC 1.1.1.47), encoded by 1053191.3.165_16.peg or 1053191.3.971_16.peg.
- beta D-glucose + NADP+ <=> Gluconolactone + H+ + NADPH in the cytosol. beta-D-Glucose:NADP+ 1-oxoreductase (EC 1.1.1.47), encoded by 1053191.3.165_16.peg or 1053191.3.971_16.peg.
- alpha-D-Ribose 1-phosphate <=> alpha-D-Ribose 5-phosphate in the cytosol. Phosphopentomutase (EC 5.4.2.-, 5.4.2.2, 5.4.2.7), encoded by Bacillus_wiedmannii_BAG5X2_1__.RAST.CDS.883.
- ATP + alpha-D-Ribose 5-phosphate <=> AMP + H+ + 5-Phospho-alpha-D-ribose 1-diphosphate in the cytosol. Phosphoribosylpyrophosphate Synthetase (EC 2.7.6.1), encoded by Bacillus_wiedmannii_BAG5X2_1__.RAST.CDS.4969.
- ATP + D-ribose => ADP + H+ + alpha-D-Ribose 5-phosphate in the cytosol. Ribokinase (EC 2.7.1.15), encoded by Bacillus_wiedmannii_BAG5X2_1__.RAST.CDS.4605.